A KEGG organism pathway
Organism: Escherichia coli K-12 DH10B (Prokaryotes > Bacteria > Enterobacteria > Escherichia)
Genes are placed on KEGG's reference pathway by orthology. The organism may not use every step.

Reaction sequence 1 (genes listed for only part of it)
Step 1: GTP => Formamidopyrimidine nucleoside triphosphate. GTP + H2O <=> Formamidopyrimidine nucleoside triphosphate (R00428, EC 3.5.4.16). Catalysed by GTP cyclohydrolase IA: folE (ECDH10B_2310).
Step 2: Formamidopyrimidine nucleoside triphosphate => 2,5-Diaminopyrimidine nucleoside triphosphate. Formamidopyrimidine nucleoside triphosphate + H2O <=> 2,5-Diaminopyrimidine nucleoside triphosphate + Formate (R05046, EC 3.5.4.16). Catalysed by GTP cyclohydrolase IA: folE.
Step 3: 2,5-Diaminopyrimidine nucleoside triphosphate <=> 2,5-Diamino-6-(5'-triphosphoryl-3',4'-trihydroxy-2'-oxopentyl)-amino-4-oxopyrimidine (R05048, EC 3.5.4.16). Catalysed by GTP cyclohydrolase IA: folE.
Step 4: 2,5-Diamino-6-(5'-triphosphoryl-3',4'-trihydroxy-2'-oxopentyl)-amino-4-oxopyrimidine => 7,8-Dihydroneopterin 3'-triphosphate. 7,8-Dihydroneopterin 3'-triphosphate + H2O <=> 2,5-Diamino-6-(5'-triphosphoryl-3',4'-trihydroxy-2'-oxopentyl)-amino-4-oxopyrimidine (R04639, EC 3.5.4.16). Catalysed by GTP cyclohydrolase IA: folE.
Step 5: 7,8-Dihydroneopterin 3'-triphosphate => Dihydroneopterin phosphate. 7,8-Dihydroneopterin 3'-triphosphate + H2O <=> Dihydroneopterin phosphate + Diphosphate (R04638, EC 3.6.1.67). Catalysed by dihydroneopterin triphosphate diphosphatase: nudB (ECDH10B_2006).
Step 6: Dihydroneopterin phosphate => 7,8-Dihydroneopterin. Reaction R04621. No gene is listed for this step.
Alternative to steps 5-6: 7,8-Dihydroneopterin 3'-triphosphate => 7,8-Dihydroneopterin. 7,8-Dihydroneopterin 3'-triphosphate + 3 H2O <=> 7,8-Dihydroneopterin + 3 Orthophosphate (R04620, EC 3.1.3.1). Catalysed by alkaline phosphatase: phoA (ECDH10B_0340).
Step 7: 7,8-Dihydroneopterin => 6-(Hydroxymethyl)-7,8-dihydropterin. 7,8-Dihydroneopterin <=> Glycolaldehyde + 6-(Hydroxymethyl)-7,8-dihydropterin (R03504, EC 4.1.2.25). Catalysed by 7,8-dihydroneopterin aldolase/epimerase/oxygenase: folB (ECDH10B_3233).
Step 8: 6-(Hydroxymethyl)-7,8-dihydropterin => 6-Hydroxymethyl-7,8-dihydropterin diphosphate. ATP + 6-(Hydroxymethyl)-7,8-dihydropterin <=> AMP + 6-Hydroxymethyl-7,8-dihydropterin diphosphate (R03503, EC 2.7.6.3). Catalysed by 2-amino-4-hydroxy-6-hydroxymethyldihydropteridine diphosphokinase: folK (ECDH10B_0122).
Step 9: From the product of step 7: 6-(Hydroxymethyl)-7,8-dihydropterin => Dihydropteroate. 6-(Hydroxymethyl)-7,8-dihydropterin + 4-Aminobenzoate <=> Dihydropteroate + H2O (R03066, EC 2.5.1.15). Catalysed by dihydropteroate synthase: folP (ECDH10B_3351).
Step 10: From the product of step 8: 6-Hydroxymethyl-7,8-dihydropterin diphosphate => Dihydropteroate. 6-Hydroxymethyl-7,8-dihydropterin diphosphate + 4-Aminobenzoate <=> Diphosphate + Dihydropteroate (R03067, EC 2.5.1.15). Catalysed by dihydropteroate synthase: folP.
Step 11: Dihydropteroate => Dihydrofolate. ATP + Dihydropteroate + L-Glutamate <=> ADP + Orthophosphate + Dihydrofolate (R02237, EC 6.3.2.12, 6.3.2.17). Catalysed by dihydrofolate synthase / folylpolyglutamate synthase: folC (ECDH10B_2477).
Step 12: Dihydrofolate <=> Tetrahydrofolate. Tetrahydrofolate + NAD+ <=> Dihydrofolate + NADH + H+ (R00936, EC 1.5.1.3). Catalysed by dihydrofolate reductase: folA (ECDH10B_0049); dihydromonapterin reductase / dihydrofolate reductase: folM (ECDH10B_1739). Alternatively: Tetrahydrofolate + NADP+ <=> Dihydrofolate + NADPH + H+ (R00939, EC 1.5.1.3). Catalysed by dihydrofolate reductase: folA; dihydromonapterin reductase / dihydrofolate reductase: folM.

Reaction sequence 2
Step 1: GTP => Formamidopyrimidine nucleoside triphosphate. Reaction R00428 (folE), as in step 1 of reaction sequence 1.
Step 2: Formamidopyrimidine nucleoside triphosphate => 2,5-Diaminopyrimidine nucleoside triphosphate. Reaction R05046 (folE), as in step 2 of reaction sequence 1.
Step 3: 2,5-Diaminopyrimidine nucleoside triphosphate => 2,5-Diamino-6-(5'-triphosphoryl-3',4'-trihydroxy-2'-oxopentyl)-amino-4-oxopyrimidine. Reaction R05048 (folE), as in step 3 of reaction sequence 1.
Step 4: 2,5-Diamino-6-(5'-triphosphoryl-3',4'-trihydroxy-2'-oxopentyl)-amino-4-oxopyrimidine => 7,8-Dihydroneopterin 3'-triphosphate. Reaction R04639 (folE), as in step 4 of reaction sequence 1.
Step 5: 7,8-Dihydroneopterin 3'-triphosphate => 6-Carboxy-5,6,7,8-tetrahydropterin. 7,8-Dihydroneopterin 3'-triphosphate + H2O <=> 6-Carboxy-5,6,7,8-tetrahydropterin + Acetaldehyde + Triphosphate (R09959, EC 4.1.2.50). Catalysed by 6-pyruvoyltetrahydropterin/6-carboxytetrahydropterin synthase: sscR (ECDH10B_2933).
Step 6: 6-Carboxy-5,6,7,8-tetrahydropterin => 7-Carboxy-7-carbaguanine. 6-Carboxy-5,6,7,8-tetrahydropterin <=> 7-Carboxy-7-carbaguanine + Ammonia (R10002, EC 4.3.99.3). Catalysed by 7-carboxy-7-deazaguanine synthase: ygcF (ECDH10B_2944).
Step 7: 7-Carboxy-7-carbaguanine => 7-Cyano-7-carbaguanine. 2 ATP + Ammonia + 7-Carboxy-7-carbaguanine <=> 2 AMP + 2 Diphosphate + 7-Cyano-7-carbaguanine (R09978, EC 6.3.4.20). Catalysed by 7-cyano-7-deazaguanine synthase: queC (ECDH10B_0400).
Step 8: 7-Cyano-7-carbaguanine => 7-Aminomethyl-7-carbaguanine. 7-Aminomethyl-7-carbaguanine + 2 NADP+ <=> 7-Cyano-7-carbaguanine + 2 NADPH + 2 H+ (R07605, EC 1.7.1.13). Catalysed by 7-cyano-7-deazaguanine reductase: queF (ECDH10B_2963).

Reaction sequence 3
Step 1: GTP => (8S)-3',8-Cyclo-7,8-dihydroguanosine 5'-triphosphate. GTP + S-Adenosyl-L-methionine + Reduced acceptor <=> (8S)-3',8-Cyclo-7,8-dihydroguanosine 5'-triphosphate + 5'-Deoxyadenosine + L-Methionine + Acceptor (R09394, EC 4.1.99.22). Catalysed by GTP 3',8-cyclase: moaA (ECDH10B_0849).
Step 2: (8S)-3',8-Cyclo-7,8-dihydroguanosine 5'-triphosphate => Precursor Z. (8S)-3',8-Cyclo-7,8-dihydroguanosine 5'-triphosphate + H2O <=> Precursor Z + Diphosphate (R11372, EC 4.6.1.17). Catalysed by cyclic pyranopterin monophosphate synthase: moaC (ECDH10B_0851).
Step 3: Precursor Z => Molybdopterin. Precursor Z + 2 Thiocarboxy-[sulfur-carrier protein] <=> Molybdopterin + 2 Sulfur-carrier protein (R09395, EC 2.8.1.12). Catalysed by molybdopterin synthase catalytic subunit: moaE (ECDH10B_0853).
Step 4: Molybdopterin => Adenylated molybdopterin. ATP + Molybdopterin <=> Diphosphate + Adenylated molybdopterin (R09726, EC 2.7.7.75). Catalysed by molybdopterin adenylyltransferase: moaB (ECDH10B_0850); molybdopterin adenylyltransferase: mog (ECDH10B_0009).
Step 5: Adenylated molybdopterin => Molybdoenzyme molybdenum cofactor. Adenylated molybdopterin + Molybdate <=> Molybdoenzyme molybdenum cofactor + AMP + H2O (R09735, EC 2.10.1.1). Catalysed by molybdopterin molybdotransferase: moeA (ECDH10B_0896).

Further reactions
GTP => 2,5-Diamino-6-(5-phospho-D-ribosylamino)pyrimidin-4(3H)-one. GTP + 4 H2O <=> Formate + 2,5-Diamino-6-(5-phospho-D-ribosylamino)pyrimidin-4(3H)-one + 2 Orthophosphate (R00425, EC 3.5.4.25). Catalysed by GTP cyclohydrolase II: ribA (ECDH10B_1394).
7,8-Dihydroneopterin 3'-triphosphate => 6-Pyruvoyltetrahydropterin. 7,8-Dihydroneopterin 3'-triphosphate <=> 6-Pyruvoyltetrahydropterin + Triphosphate (R04286, EC 4.2.3.12). Catalysed by 6-pyruvoyltetrahydropterin/6-carboxytetrahydropterin synthase: sscR.
7,8-Dihydroneopterin 3'-triphosphate <=> 7,8-Dihydromonapterin 3'-triphosphate (R11082, EC 5.1.99.7). Catalysed by D-erythro-7,8-dihydroneopterin triphosphate epimerase: folX (ECDH10B_2465).
7,8-Dihydroneopterin => 7,8-Dihydroxanthopterin. 7,8-Dihydroneopterin + Oxygen <=> 7,8-Dihydroxanthopterin + Formate + Glycolaldehyde (R11037, EC 1.13.11.81). Catalysed by 7,8-dihydroneopterin aldolase/epimerase/oxygenase: folB.
7,8-Dihydroneopterin <=> 7,8-Dihydromonapterin (R11073, EC 5.1.99.8). Catalysed by 7,8-dihydroneopterin aldolase/epimerase/oxygenase: folB.
7,8-Dihydromonapterin => 5,6,7,8-Tetrahydromonapterin. 5,6,7,8-Tetrahydromonapterin + NADP+ <=> 7,8-Dihydromonapterin + NADPH + H+ (R11019, EC 1.5.1.50). Catalysed by dihydromonapterin reductase / dihydrofolate reductase: folM.
Dihydrofolate <=> Folate. Dihydrofolate + NAD+ <=> Folate + NADH + H+ (R02235, EC 1.5.1.3). Catalysed by dihydrofolate reductase: folA.
Folate => Tetrahydrofolate. Tetrahydrofolate + 2 NAD+ <=> Folate + 2 NADH + 2 H+ (R00937, EC 1.5.1.3). Catalysed by dihydrofolate reductase: folA.
Tetrahydrofolate <=> THF-L-glutamate. ATP + Tetrahydrofolate + L-Glutamate <=> ADP + Orthophosphate + THF-L-glutamate (R00942, EC 6.3.2.17). Catalysed by dihydrofolate synthase / folylpolyglutamate synthase: folC.
Folate => Tetrahydrofolate. Tetrahydrofolate + 2 NADP+ <=> Folate + 2 NADPH + 2 H+ (R00940, EC 1.5.1.3). Catalysed by dihydrofolate reductase: folA.
Dihydrofolate <=> Folate. Dihydrofolate + NADP+ <=> Folate + NADPH + H+ (R02236, EC 1.5.1.3). Catalysed by dihydrofolate reductase: folA.
7,8-Dihydrobiopterin => Tetrahydrobiopterin. Tetrahydrobiopterin + NADP+ <=> 7,8-Dihydrobiopterin + NADPH + H+ (R11765, EC 1.5.1.3). Catalysed by dihydrofolate reductase: folA.
Molybdoenzyme molybdenum cofactor => Guanylyl molybdenum cofactor. Molybdoenzyme molybdenum cofactor + GTP <=> Guanylyl molybdenum cofactor + Diphosphate (R11581, EC 2.7.7.77). Catalysed by molybdenum cofactor guanylyltransferase: mobA (ECDH10B_4046).
Molybdoenzyme molybdenum cofactor => Cytidylyl molybdenum cofactor. Molybdoenzyme molybdenum cofactor + CTP <=> Cytidylyl molybdenum cofactor + Diphosphate (R11582, EC 2.7.7.76). Catalysed by molybdenum cofactor cytidylyltransferase: ygfJ (ECDH10B_3052).
Chorismate => 4-Amino-4-deoxychorismate. Chorismate + L-Glutamine <=> 4-Amino-4-deoxychorismate + L-Glutamate (R01716, EC 2.6.1.85). Catalysed by para-aminobenzoate synthetase component II: pabA (ECDH10B_3536).
4-Amino-4-deoxychorismate => 4-Aminobenzoate. 4-Amino-4-deoxychorismate <=> 4-Aminobenzoate + Pyruvate (R05553, EC 4.1.3.38). Catalysed by 4-amino-4-deoxychorismate lyase: pabC (ECDH10B_1168).
THF-polyglutamate <=> THF-polyglutamate. ATP + THF-polyglutamate(n) + L-Glutamate <=> ADP + Orthophosphate + THF-polyglutamate(n+1) (R04241, EC 6.3.2.17). Catalysed by dihydrofolate synthase / folylpolyglutamate synthase: folC.

This pathway is Folate biosynthesis - Escherichia coli K-12 DH10B.
KEGG pathway ecd00790
Class: Metabolism > Metabolism of cofactors and vitamins

Modules complete in this genome
Tetrahydrofolate biosynthesis, GTP => THF (M00126)
Molybdenum cofactor biosynthesis, GTP => molybdenum cofactor (M00880)
PreQ1 biosynthesis, GTP => 7-Aminomethyl-7-deazaguanine (M00988)
